iEcSMS35_1347 (pascalaldo/bigg_models_data): Arginine and Proline Metabolism
Organism: an organism or community that the file does not name
41 reactions and 40 genes.

reaction | equation | compartment | EC | gene rule | PMID
ACODA: acetylornithine deacetylase | N2-Acetyl-L-ornithine + H2O → Acetate + Ornithine | cytosol | 3.5.1.14, 3.5.1.16 | EcSMS35_4404 | -
OCBT: ornithine carbamoyltransferase | Ornithine + Carbamoyl phosphate ⇌ L-Citrulline + Phosphate + H+ | cytosol | 2.1.3.3 | EcSMS35_4734 | -
ARGSS: argininosuccinate synthase | L-Aspartate + L-Citrulline + ATP → N(omega)-(L-Arginino)succinate + Diphosphate + AMP + H+ | cytosol | 6.3.4.5 | EcSMS35_3468 | -
ARGSL: argininosuccinate lyase | N(omega)-(L-Arginino)succinate ⇌ Fumarate + L-Arginine | cytosol | 4.3.2.1 | EcSMS35_4407 | -
ARGDC: arginine decarboxylase | L-Arginine + H+ → CO2 + Agmatine | cytosol | 4.1.1.19 | EcSMS35_4583 | -
AGMT: agmatinase | H2O + Agmatine → Urea + Putrescine | cytosol | 3.5.3.11 | EcSMS35_3079 | -
PTRCTA: Putrescine Transaminase | 2-Oxoglutarate + Putrescine → L-Glutamate + 4-Aminobutanal | cytosol | 2.6.1.29, 2.6.1.82 | EcSMS35_3367 | -
ABUTD: Aminobutyraldehyde dehydrogenase | NAD+ + 4-Aminobutanal + H2O → 4-Aminobutanoate + NADH + 2 H+ | cytosol | 1.2.1.-, 1.2.1.19, 1.2.1.3 | EcSMS35_1729 | -
ABTA: 4-aminobutyrate transaminase | 2-Oxoglutarate + 4-Aminobutanoate → Succinic semialdehyde + L-Glutamate | cytosol | 2.6.1.19 | EcSMS35_2782 or EcSMS35_1820 | -
ACGS: N-acetylglutamate synthase | Acetyl-CoA + L-Glutamate → N-Acetyl-L-glutamate + CoA + H+ | cytosol | 2.3.1.1 | EcSMS35_2965 | -
ACGK: acetylglutamate kinase | ATP + N-Acetyl-L-glutamate → ADP + N-Acetyl-L-glutamyl 5-phosphate | cytosol | 2.7.2.8 | EcSMS35_4406 | -
AGPR: N-acetyl-g-glutamyl-phosphate reductase | Phosphate + N-Acetyl-L-glutamate 5-semialdehyde + NADP+ ⇌ H+ + NADPH + N-Acetyl-L-glutamyl 5-phosphate | cytosol | 1.2.1.38 | EcSMS35_4405 | -
ACOTA: acetylornithine transaminase | 2-Oxoglutarate + N2-Acetyl-L-ornithine ⇌ N-Acetyl-L-glutamate 5-semialdehyde + L-Glutamate | cytosol | 2.6.1.11 | EcSMS35_1443 or EcSMS35_3641 | -
NACODA: N-acetylornithine deacetylase | N-Acetyl-L-glutamate 5-semialdehyde + H2O → Acetate + L-Glutamate 5-semialdehyde | cytosol | - | EcSMS35_4404 | -
G5SADs: L-glutamate 5-semialdehyde dehydratase (spontaneous) | L-Glutamate 5-semialdehyde → 1-Pyrroline-5-carboxylate + H2O + H+ | cytosol | - | none (spontaneous) | -
P5CD: 1-pyrroline-5-carboxylate dehydrogenase | NAD+ + 1-Pyrroline-5-carboxylate + 2 H2O → NADH + L-Glutamate + H+ | cytosol | 1.2.1.88, 1.5.1.12 | EcSMS35_2111 | -
GLU5K: glutamate 5-kinase | ATP + L-Glutamate → ADP + L-Glutamate 5-phosphate | cytosol | 2.7.2.11 | EcSMS35_0296 | -
G5SD: glutamate-5-semialdehyde dehydrogenase | NADPH + L-Glutamate 5-phosphate + H+ → NADP+ + Phosphate + L-Glutamate 5-semialdehyde | cytosol | 1.2.1.41 | EcSMS35_0297 | -
UNK3: 2 keto 4 methylthiobutyrate transamination | 2-keto-4-methylthiobutyrate + L-Glutamate → 2-Oxoglutarate + L-Methionine | cytosol | 2.6.1.5, 2.6.1.57 | EcSMS35_4515 | -
SOTA: Succinylornithine transaminase | 2-Oxoglutarate + N2-Succinyl-L-ornithine → N2-Succinyl-L-glutamate 5-semialdehyde + L-Glutamate | cytosol | 2.6.1.81 | EcSMS35_1443 | -
SGSAD: Succinylglutamic semialdehyde dehydrogenase | NAD+ + N2-Succinyl-L-glutamate 5-semialdehyde + H2O → NADH + N2-Succinyl-L-glutamate + 2 H+ | cytosol | 1.2.1.71 | EcSMS35_1445 | -
SGDS: Succinylglutamate desuccinylase | H2O + N2-Succinyl-L-glutamate → Succinate + L-Glutamate | cytosol | 3.5.1.96 | EcSMS35_1447 | -
P5CR: pyrroline-5-carboxylate reductase | 1-Pyrroline-5-carboxylate + NADPH + 2 H+ → L-Proline + NADP+ | cytosol | 1.5.1.2 | EcSMS35_0416 | -
PROD2: Proline dehydrogenase | FAD + L-Proline → 1-Pyrroline-5-carboxylate + FADH2 + H+ | cytosol | 1.5.-.-, 1.5.99.8 | EcSMS35_2111 | -
GHBDHx: gamma-hydroxybutyrate dehydrogenase (NADH) | Succinic semialdehyde + NADH + H+ ⇌ gamma-hydroxybutyrate + NAD+ | cytosol | 1.1.1.61 | EcSMS35_4267 | -
SSALx: succinate-semialdehyde dehydrogenase (NAD) | NAD+ + Succinic semialdehyde + H2O → Succinate + 2 H+ + NADH | cytosol | 1.2.1.16, 1.2.1.24 | EcSMS35_1647 | -
SSALy: succinate-semialdehyde dehydrogenase (NADP) | Succinic semialdehyde + NADP+ + H2O → 2 H+ + Succinate + NADPH | cytosol | 1.2.1.16, 1.2.1.79 | EcSMS35_2781 or EcSMS35_1647 | -
SPMS: spermidine synthase | S-Adenosylmethioninamine + Putrescine → 5-Methylthioadenosine + Spermidine + H+ | cytosol | 2.5.1.16 | EcSMS35_0131 | -
MTAN: methylthioadenosine nucleosidase | 5-Methylthioadenosine + H2O → Adenine + 5-Methylthio-D-ribose | cytosol | 3.2.2.16, 3.2.2.9 | EcSMS35_0171 | -
GSPMDS: Glutathionylspermidine synthetase | ATP + Reduced glutathione + Spermidine → ADP + Phosphate + Glutathionylspermidine + H+ | cytosol | 6.3.1.8, 6.3.1.9 | EcSMS35_3274 | -
GSPMDA: Glutathionylspermidine amidase | Glutathionylspermidine + H2O → Reduced glutathione + Spermidine | cytosol | 3.5.1.-, 3.5.1.78 | EcSMS35_3274 | -
SPMDAT1: Spermidine acetyltransferase | Acetyl-CoA + Spermidine → N1-Acetylspermidine + CoA + H+ | cytosol | 2.3.1.57 | EcSMS35_1616 | -
SPMDAT2: Spermidine acetyltransferase (N8) | Acetyl-CoA + Spermidine → N8-Acetylspermidine + CoA + H+ | cytosol | 2.3.1.57, 2.6.1.29 | EcSMS35_1616 | -
AST: Arginine succinyltransferase | L-Arginine + Succinyl-CoA → N2-Succinyl-L-arginine + CoA + H+ | cytosol | 2.3.1.109 | EcSMS35_1444 | -
SADH: Succinylarginine dihydrolase | N2-Succinyl-L-arginine + 2 H2O + 2 H+ → 2 Ammonium + N2-Succinyl-L-ornithine + CO2 | cytosol | 3.5.3.23 | EcSMS35_1446 | -
ORNDC: Ornithine Decarboxylase | Ornithine + H+ → Putrescine + CO2 | cytosol | 4.1.1.17 | EcSMS35_3109 | -
ADMDC: adenosylmethionine decarboxylase | S-Adenosyl-L-methionine + H+ → S-Adenosylmethioninamine + CO2 | cytosol | 4.1.1.50 | EcSMS35_0130 | -
APCS: aminopropylcadaverine synthase | S-Adenosylmethioninamine + 1,5-Diaminopentane → 5-Methylthioadenosine + N-3-aminopropyl-1,5-diaminopentane + H+ | cytosol | 2.5.1, 2.5.1.16 | EcSMS35_0131 | -
AMPTASEPG: aminopeptidase (pro-gly) | L-Prolinylglycine + H2O → L-Proline + Glycine | cytosol | - | EcSMS35_4740 or EcSMS35_0291 or EcSMS35_2675 or EcSMS35_2187 | -
ARGDCpp: arginine decarboxylase | L-Arginine + H+ → CO2 + Agmatine | periplasm | 4.1.1.19 | EcSMS35_3081 | -
CBPS: carbamoyl-phosphate synthase (glutamine-hydrolysing) | Bicarbonate + 2 ATP + H2O + L-Glutamine → L-Glutamate + 2 ADP + Phosphate + Carbamoyl phosphate + 2 H+ | cytosol | 6.3.5.5 | EcSMS35_0032 and EcSMS35_0033 | -

Genes: EcSMS35_2782, EcSMS35_1820, EcSMS35_1729, EcSMS35_4406, EcSMS35_2965, EcSMS35_4404, EcSMS35_1443, EcSMS35_3641, EcSMS35_0130, EcSMS35_3079, EcSMS35_4405, EcSMS35_4740, EcSMS35_0291, EcSMS35_2675, EcSMS35_2187, EcSMS35_0131, EcSMS35_4583, EcSMS35_3081, EcSMS35_4407, EcSMS35_3468, EcSMS35_1444, EcSMS35_0032, EcSMS35_0033, EcSMS35_0297, EcSMS35_4267, EcSMS35_0296, EcSMS35_3274, EcSMS35_0171, EcSMS35_4734, EcSMS35_3109, EcSMS35_2111, EcSMS35_0416, EcSMS35_3367, EcSMS35_1446, EcSMS35_1447, EcSMS35_1445, EcSMS35_1616, EcSMS35_1647, EcSMS35_2781, EcSMS35_4515